Cardiolipin Biosynthesis CL(14:0/14:0/16:0/18:0) (SMP0096209, PW097232)

Organism: Drosophila melanogaster
Category: Metabolic

Reactions
1. NADH + Dihydroxyacetone phosphate + Hydrogen Ion => NAD + Glycerol 3-phosphate; catalyst: Glycerol-3-phosphate dehydrogenase [NAD(+)], cytoplasmic (Gpdh)
2. Tetradecanoyl-CoA + Glycerol 3-phosphate => Coenzyme A + LPA(14:0/0:0); catalyst: BcDNA.GH07066 (mino)
3. LPA(14:0/0:0) + Tetradecanoyl-CoA => Coenzyme A + PA(14:0/14:0); catalyst: 1-acyl-sn-glycerol-3-phosphate acyltransferase (Agpat1)
4. Transport: PA(14:0/14:0) [Mitochondrial Outer Membrane] => PA(14:0/14:0) [Mitochondrial Inner Membrane]
5. PA(14:0/14:0) + Cytidine triphosphate => CDP-DG(14:0/14:0) + Pyrophosphate; catalyst: Phosphatidate cytidylyltransferase (CdsA-RA); EC 2.7.7.41
6. CDP-DG(14:0/14:0) + Glycerol 3-phosphate => Cytidine monophosphate + PGP(14:0/14:0); catalyst: CDP-diacylglycerol--glycerol-3-phosphate 3-phosphatidyltransferase (PL D); EC 2.7.8.5
7. Water + PGP(14:0/14:0) => PG(14:0/14:0) + Phosphate; catalyst: Phosphatidylglycerophosphatase and protein-tyrosine phosphatase 1 (PTPMT1)
8. CDP-DG(16:0/18:0) + PG(14:0/14:0) => Cytidine monophosphate + CL(14:0/14:0/16:0/18:0); catalyst: Probable cardiolipin synthase (CMP-forming) (CLS)

Linked pathways
Glycolysis via Dihydroxyacetone phosphate

Proteins
Phosphatidate cytidylyltransferase (CdsA-RA, B6IDT4); BcDNA.GH07066 (mino, Q9Y137); 1-acyl-sn-glycerol-3-phosphate acyltransferase (Agpat1, Q9VYJ4); Glycerol-3-phosphate dehydrogenase [NAD(+)], cytoplasmic (Gpdh, Q9VML0); CDP-diacylglycerol--glycerol-3-phosphate 3-phosphatidyltransferase (PL D, Q9VE36); Phosphatidylglycerophosphatase and protein-tyrosine phosphatase 1 (PTPMT1, Q9VCI6); Probable cardiolipin synthase (CMP-forming) (CLS, Q9VBN4)

Metabolites
CDP-DG(14:0/14:0); CDP-DG(16:0/18:0); CL(14:0/14:0/16:0/18:0); Coenzyme A; Cytidine monophosphate; Cytidine triphosphate; Dihydroxyacetone phosphate; Glycerol 3-phosphate; Hydrogen Ion; LPA(14:0/0:0); NAD; NADH; PA(14:0/14:0); PG(14:0/14:0); PGP(14:0/14:0); Phosphate; Pyrophosphate; Tetradecanoyl-CoA; Water

Description
Cardiolipin (CL) is an important component of the inner mitochondrial membrane where it constitutes about 20% of the total lipid composition. It is essential for the optimal function of numerous enzymes that are involved in mitochondrial energy metabolism (Wikipedia). Cardiolipin biosynthesis occurs mainly in the mitochondria, but there also exists an alternative synthesis route for CDP-diacylglycerol that takes place in the endoplasmic reticulum. This second route may supplement this pathway. All membrane-localized enzymes are coloured dark green in the image. First, dihydroxyacetone phosphate (or glycerone phosphate) from glycolysis is used by the cytosolic enzyme glycerol-3-phosphate dehydrogenase [NAD(+)] to synthesize sn-glycerol 3-phosphate. Second, the mitochondrial outer membrane enzyme glycerol-3-phosphate acyltransferase esterifies an acyl-group to the sn-1 position of sn-glycerol 3-phosphate to form 1-acyl-sn-glycerol 3-phosphate (lysophosphatidic acid or LPA). Third, the enzyme 1-acyl-sn-glycerol-3-phosphate acyltransferase converts LPA into phosphatidic acid (PA or 1,2-diacyl-sn-glycerol 3-phosphate) by esterifying an acyl-group to the sn-2 position of the glycerol backbone. PA is then transferred to the inner mitochondrial membrane to continue cardiolipin synthesis. Fourth, magnesium-dependent phosphatidate cytidylyltransferase catalyzes the conversion of PA into CDP-diacylglycerol. Fifth, CDP-diacylglycerol--glycerol-3-phosphate 3-phosphatidyltransferase synthesizes phosphatidylglycerophosphate (PGP). Sixth, phosphatidylglycerophosphatase and protein-tyrosine phosphatase dephosphorylates PGP to form phosphatidylglycerol (PG). Last, cardiolipin synthase catalyzes the synthesis of cardiolipin by transferring a phosphatidyl group from a second CDP-diacylglycerol to PG. It requires a divalent metal cation cofactor.